pyrimidine conversions in an organism or community that the file does not name
Subsystem of AAA027D23Balanced (celawson87/reverseEcology), a genome-scale metabolic model of an organism or community that the file does not name. It holds 6 reactions and 4 genes.

1. ATP:dTMP phosphotransferase, EC 2.7.4.12, 2.7.4.9
   ATP + dTMP ⇌ ADP + dTDP  (cytoplasm)
   Genes: kb|g.236157.CDS.480

2. dCTP aminohydrolase, EC 3.5.4.13
   H+ + H2O + dCTP → NH3 + dUTP  (cytoplasm)
   Genes: kb|g.236157.CDS.1085

3. deoxyuridine:orthophosphate 2-deoxy-D-ribosyltransferase, EC 2.4.2.1, 2.4.2.4, 2.4.2.23, 2.4.2.2
   H+ + Phosphate + Deoxyuridine ⇌ deoxyribose-1-phosphate + Uracil  (cytoplasm)
   Genes: kb|g.236157.CDS.695

4. UTP:ammonia ligase(ADP-forming), EC 6.3.4.2
   ATP + NH3 + UTP ⇌ 2 H+ + Phosphate + ADP + CTP  (cytoplasm)
   Genes: kb|g.236157.CDS.79

5. CTP aminohydrolase, EC 3.5.4.13
   H+ + H2O + CTP → NH3 + UTP  (cytoplasm)
   Genes: kb|g.236157.CDS.1085

6. UTP:ammonia ligase(ADP-forming), EC 6.3.4.2
   H2O + ATP + L-Glutamine + UTP → 2 H+ + Phosphate + ADP + L-Glutamate + CTP  (cytoplasm)
   Genes: kb|g.236157.CDS.79

Genes: kb|g.236157.CDS.79, kb|g.236157.CDS.480, kb|g.236157.CDS.1085, kb|g.236157.CDS.695